sucrose degradation II (sucrose synthase) in an organism or community that the file does not name
Subsystem of Generated by homology with MetaCyc database (JunGeng/Microbiota-D3), a genome-scale metabolic model of an organism or community that the file does not name. It holds 3 reactions and 3 genes.

1. fructokinase;ATP:D-fructose 6-phosphotransferase;manno(fructo)kinase, EC 2.7.1.4
   ATP + beta-D-fructofuranose -> ADP + beta-D-fructofuranose 6-phosphate + H+  (system)
   Genes: WP_024853252.1

2. phosphohexose isomerase;phosphoglucose isomerase;glucose-6-phosphate isomerase;Glucose-6-phosphate isomerase;glucose 6-phosphate isomerase, EC 5.3.1.9
   D-glucose-6-phosphate <-> beta-D-fructofuranose 6-phosphate  (system)
   Genes: WP_024853777.1

3. phosphoglucomutase;alpha-phosphoglucomutase, EC 5.4.2.2
   alpha-D-glucopyranose 1-phosphate <-> D-glucose-6-phosphate  (system)
   Genes: WP_024853845.1